Pathway: Histidine metabolism - Corynebacterium diphtheriae VA01
KEGG pathway cdv00340
Organism: Corynebacterium diphtheriae VA01 (Prokaryotes > Bacteria > Actinomycetota > Corynebacterium)
Genes are placed on KEGG's reference pathway by orthology. The organism may not use every step.
Only part of this genome's gene assignments is listed here.
Class: Metabolism > Amino acid metabolism

Histidine biosynthesis, PRPP => histidine (module M00026, complete in this genome):
1) 5-Phospho-alpha-D-ribose 1-diphosphate <=> 1-(5-Phospho-D-ribosyl)-ATP. 1-(5-Phospho-D-ribosyl)-ATP + Diphosphate <=> ATP + 5-Phospho-alpha-D-ribose 1-diphosphate (R01071, EC 2.4.2.17). Catalysed by ATP phosphoribosyltransferase: hisG (CDVA01_1126).
2) 1-(5-Phospho-D-ribosyl)-ATP => Phosphoribosyl-AMP. 1-(5-Phospho-D-ribosyl)-ATP + H2O <=> Phosphoribosyl-AMP + Diphosphate (R04035, EC 3.6.1.31). Catalysed by phosphoribosyl-ATP pyrophosphohydrolase: hisE (CDVA01_1127).
3) Phosphoribosyl-AMP => 5-(5-Phospho-D-ribosylaminoformimino)-1-(5-phosphoribosyl)-imidazole-4-carboxamide. Phosphoribosyl-AMP + H2O <=> 5-(5-Phospho-D-ribosylaminoformimino)-1-(5-phosphoribosyl)-imidazole-4-carboxamide (R04037, EC 3.5.4.19). Catalysed by phosphoribosyl-AMP cyclohydrolase: hisI (CDVA01_1432).
4) 5-(5-Phospho-D-ribosylaminoformimino)-1-(5-phosphoribosyl)-imidazole-4-carboxamide <=> N-(5'-Phospho-D-1'-ribulosylformimino)-5-amino-1-(5''-phospho-D-ribosyl)-4-imidazolecarboxamide (R04640, EC 5.3.1.16). Catalysed by phosphoribosyl isomerase A: hisA (CDVA01_1435).
5) N-(5'-Phospho-D-1'-ribulosylformimino)-5-amino-1-(5''-phospho-D-ribosyl)-4-imidazolecarboxamide => D-erythro-1-(Imidazol-4-yl)glycerol 3-phosphate. N-(5'-Phospho-D-1'-ribulosylformimino)-5-amino-1-(5''-phospho-D-ribosyl)-4-imidazolecarboxamide + L-Glutamine <=> D-erythro-1-(Imidazol-4-yl)glycerol 3-phosphate + 1-(5'-Phosphoribosyl)-5-amino-4-imidazolecarboxamide + L-Glutamate (R04558, EC 4.3.2.10). Catalysed by imidazole glycerol-phosphate synthase subunit HisF: hisF (CDVA01_1433); imidazole glycerol-phosphate synthase subunit HisH: hisH (CDVA01_1436).
6) D-erythro-1-(Imidazol-4-yl)glycerol 3-phosphate => 3-(Imidazol-4-yl)-2-oxopropyl phosphate. D-erythro-1-(Imidazol-4-yl)glycerol 3-phosphate <=> 3-(Imidazol-4-yl)-2-oxopropyl phosphate + H2O (R03457, EC 4.2.1.19). Catalysed by imidazoleglycerol-phosphate dehydratase: hisB (CDVA01_1439).
7) 3-(Imidazol-4-yl)-2-oxopropyl phosphate <=> L-Histidinol phosphate. L-Histidinol phosphate + 2-Oxoglutarate <=> 3-(Imidazol-4-yl)-2-oxopropyl phosphate + L-Glutamate (R03243, EC 2.6.1.9). Catalysed by histidinol-phosphate aminotransferase: CDVA01_0133, hisC (CDVA01_1440), CDVA01_1541.
8) L-Histidinol phosphate => L-Histidinol. L-Histidinol phosphate + H2O <=> L-Histidinol + Orthophosphate (R03013, EC 3.1.3.15). Catalysed by histidinol-phosphatase: hisN (CDVA01_0626).
9) L-Histidinol => L-Histidinal. L-Histidinol + NAD+ <=> L-Histidinal + NADH + H+ (R03012, EC 1.1.1.23). Catalysed by histidinol dehydrogenase: hisD (CDVA01_1441).
10) L-Histidinal => L-Histidine. L-Histidinal + H2O + NAD+ <=> L-Histidine + NADH + H+ (R01163, EC 1.1.1.23). Catalysed by histidinol dehydrogenase: hisD.

Modules complete in this genome:
Histidine biosynthesis, PRPP => histidine (M00026)
